Methanothermobacter_A_sp_ (MetabioinfomicsLab/Sanguineti_2025_code): map00650
Organism: an organism or community that the file does not name
22 reactions and 8 genes.

reaction | equation | compartment | EC | gene rule | PMID
(R)-Malate:NAD+ oxidoreductase (decarboxylating) | NAD + D-Malate => CO2 + Pyruvate + NADH | cytosol | 1.1.1.83 | mca_mca_bin_63425_contig_68155_1123_2058 | -
pyruvate:pyruvate acetaldehydetransferase (decarboxylating) | 2 Pyruvate + H+ => CO2 + ALCTT | cytosol | 2.2.1.6, 4.1.3.18 | mca_mca_bin_63425_contig_133388_1991_420 or mca_mca_bin_63425_contig_167499_1634_54 | -
2-Acetolactate pyruvate-lyase (carboxylating) | ALCTT + TPP <=> Pyruvate + 2-Hydroxyethyl-ThPP | cytosol | 2.2.1.6, 4.1.3.18 | mca_mca_bin_63425_contig_133388_1991_420 or mca_mca_bin_63425_contig_167499_1634_54 | -
pyruvate:thiamin diphosphate acetaldehydetransferase (decarboxylating) | Pyruvate + H+ + TPP => CO2 + 2-Hydroxyethyl-ThPP | cytosol | 2.2.1.6, 4.1.3.18 | mca_mca_bin_63425_contig_133388_1991_420 or mca_mca_bin_63425_contig_167499_1634_54 | -
(S)-2-Aceto-2-hydroxybutanoate pyruvate-lyase (carboxylating) | 2-Hydroxyethyl-ThPP + 2-Oxobutyrate <=> TPP + 2-Aceto-2-hydroxybutanoate | cytosol | 2.2.1.6, 4.1.3.18 | mca_mca_bin_63425_contig_133388_1991_420 or mca_mca_bin_63425_contig_167499_1634_54 | -
(S)-2-Acetolactate pyruvate-lyase (carboxylating) | TPP + (2S)-2-hydroxy-2-methyl-3-oxobutanoate <=> Pyruvate + 2-Hydroxyethyl-ThPP | cytosol | 2.2.1.6, 4.1.3.18 | mca_mca_bin_63425_contig_133388_1991_420 or mca_mca_bin_63425_contig_167499_1634_54 | -
pyruvate ferredoxin oxidoreductase | CO2 + H+ + Acetyl-CoA + 2 Reducedferredoxin <=> Pyruvate + CoA + 2 Oxidizedferredoxin | cytosol | 1.2.7.1, 1.2.7.2 | mca_mca_bin_63425_contig_76848_2498_3601 | -
pyruvate:2-oxobutanoate acetaldehydetransferase (decarboxylating) | Pyruvate + H+ + 2-Oxobutyrate => CO2 + 2-Aceto-2-hydroxybutanoate | cytosol | 2.2.1.6, 4.1.3.18 | mca_mca_bin_63425_contig_133388_1991_420 or mca_mca_bin_63425_contig_167499_1634_54 | -
PDH2 | Pyruvate + 2 H+ + CoA + FMN => CO2 + Acetyl-CoA + FMNH2 | cytosol | 1.2.7.1, 1.2.7.2 | mca_mca_bin_63425_contig_76848_2498_3601 | -
acetaldehyde:NAD+ oxidoreductase (CoA-acetylating) | NAD + CoA + Acetaldehyde <=> H+ + NADH + Acetyl-CoA | cytosol | 1.2.1.10 | mca_mca_bin_63425_contig_75396_1886_3250 | -
pyruvate:pyruvate acetaldehydetransferase (decarboxylating) | 2 Pyruvate + H+ => CO2 + (2S)-2-hydroxy-2-methyl-3-oxobutanoate | cytosol | 2.2.1.6, 4.1.3.18 | mca_mca_bin_63425_contig_133388_1991_420 or mca_mca_bin_63425_contig_167499_1634_54 | -
2-oxobutanoate:ferredoxin 2-oxidoreductase (CoA-propionylating) | CoA + 2-Oxobutyrate + 2 Oxidizedferredoxin => CO2 + H+ + Propionyl-CoA + 2 Reducedferredoxin | cytosol | 1.2.7.1, 1.2.7.2 | mca_mca_bin_63425_contig_76848_2498_3601 | -
butanal:NAD+ oxidoreductase (CoA-acylating) | NAD + CoA + Butanal <=> H+ + NADH + Butyryl-CoA | cytosol | 1.2.1.10 | mca_mca_bin_63425_contig_75396_1886_3250 | -
Butanoate:CoA ligase (AMP-forming) | ATP + CoA + Butyrate => H+ + PPi + AMP + Butyryl-CoA | cytosol | 6.2.1.3 | mca_mca_bin_63425_contig_83482_916_2565 | -
Acetoacetate:CoA ligase (AMP-forming) | ATP + CoA + Acetoacetate => H+ + PPi + AMP + Acetoacetyl-CoA | cytosol | 6.2.1.16 | mca_mca_bin_63425_contig_128959_365_2260 | -
fumarate reductase | Fumarate + Menaquinol 8 => Succinate + Menaquinone 8 | cytosol | 1.3.5.1 | mca_mca_bin_63425_contig_74482_1459_8 | -
fumarate reductase complex (i.e. FRD, involved in anaerobic respiration, repressed in aerobic respiration) | Succinate + Ubiquinone-8 => Fumarate + Ubiquinol-8 | cytosol | 1.3.5.1 | mca_mca_bin_63425_contig_74482_1459_8 | -
fumarate reductase | Fumarate + 2-Demethylmenaquinol 8 => Succinate + 2-Demethylmenaquinone 8 | cytosol | 1.3.5.1 | mca_mca_bin_63425_contig_74482_1459_8 | -
Succinic dehydrogenase | Succinate + Ubiquinone-6 => Fumarate + Ubiquinol-6 | cytosol | 1.3.5.1 | mca_mca_bin_63425_contig_74482_1459_8 | -
fumarate reductase | Fumarate + Menaquinol6 => Succinate + Menaquinone6 | cytosol | 1.3.5.4 | mca_mca_bin_63425_contig_74482_1459_8 | -
succinate dehydrogenase (menaquinol 7:0 proton) | Fumarate [cytosol] + mql7 [extracellular space] <=> Succinate [cytosol] + Menaquinone 7 [extracellular space] | several | 1.3.5.1 | mca_mca_bin_63425_contig_74482_1459_8 | -
succinate dehydrogenase (methylmenaquinol 7: 0proton) | Fumarate [cytosol] + methymenaquinol 7 [extracellular space] => Succinate [cytosol] + methylmenaquinone 7 [extracellular space] | several | 1.3.5.1 | mca_mca_bin_63425_contig_74482_1459_8 | -

Genes: mca_mca_bin_63425_contig_133388_1991_420, mca_mca_bin_63425_contig_167499_1634_54, mca_mca_bin_63425_contig_68155_1123_2058, mca_mca_bin_63425_contig_75396_1886_3250, mca_mca_bin_63425_contig_83482_916_2565, mca_mca_bin_63425_contig_128959_365_2260, mca_mca_bin_63425_contig_76848_2498_3601, mca_mca_bin_63425_contig_74482_1459_8